Mus musculus (SchroederLabWSU/ecMMU1868-TPS): Fatty acid oxidation (part 9 of 16)
Organism: Mus musculus
2837 reactions and 84 genes.

reaction | equation | compartment | EC | gene rule | PMID
Palmitoyl Coenzyme A Hydrolase | Water + 11Z-Octadecenoyl Coenzyme A => Coenzyme A + Proton + Vaccenic Acid | cytoplasm | - | Acot2 | -
Palmitoyl Coenzyme A Hydrolase | Water + 11Z-Octadecenoyl Coenzyme A => Coenzyme A + Proton + Vaccenic Acid | cytoplasm | - | Baat | -
Palmitoyl Coenzyme A Hydrolase | Water + 11Z-Octadecenoyl Coenzyme A => Coenzyme A + Proton + Vaccenic Acid | cytoplasm | - | Acot4 | -
Palmitoyl Coenzyme A Hydrolase | Water + 11Z-Octadecenoyl Coenzyme A => Coenzyme A + Proton + Vaccenic Acid | cytoplasm | - | Acot3 | -
Palmitoyl Coenzyme A Hydrolase | Water + 11Z-Octadecenoyl Coenzyme A => Coenzyme A + Proton + Vaccenic Acid | cytoplasm | - | Acot6 | -
Fatty-acid-CoA thioesterase (tetradecanoate) | Water + Myristoyl Coenzyme A => Coenzyme A + Proton + Tetradecanoic Acid | cytoplasm | 3.1.2.2 | Acot7 | -
Fatty acid  CoA ligase  tetradecanoate | Adenosine Triphosphate + Coenzyme A + Tetradecanoic Acid => Adenosine Monophosphate + Diphosphate + Myristoyl Coenzyme A | cytoplasm | - | Acsl3 | -
Fatty-acid-CoA thioesterase (tetradecanoate) | Water + Myristoyl Coenzyme A => Coenzyme A + Proton + Tetradecanoic Acid | cytoplasm | 3.1.2.2 | Acot2 | -
Fatty-acid-CoA thioesterase (tetradecanoate) | Water + Myristoyl Coenzyme A => Coenzyme A + Proton + Tetradecanoic Acid | cytoplasm | 3.1.2.2 | Baat | -
Fatty-acid-CoA thioesterase (tetradecanoate) | Water + Myristoyl Coenzyme A => Coenzyme A + Proton + Tetradecanoic Acid | cytoplasm | 3.1.2.2 | Acot4 | -
Fatty-acid-CoA thioesterase (tetradecanoate) | Water + Myristoyl Coenzyme A => Coenzyme A + Proton + Tetradecanoic Acid | cytoplasm | 3.1.2.2 | Acot3 | -
Fatty-acid-CoA thioesterase (tetradecanoate) | Water + Myristoyl Coenzyme A => Coenzyme A + Proton + Tetradecanoic Acid | cytoplasm | 3.1.2.2 | Acot6 | -
Palmitoyl Coenzyme A Hydrolase | Water + Eicosa-5,8,11,14,17-All-Cis-Pentaenoyl Coenzyme A => Coenzyme A + Proton + Timnodonic Acid C20:5, N-3 | cytoplasm | - | Acot7 | -
Fatty-acid--CoA ligase | Adenosine Triphosphate + Coenzyme A + Timnodonic Acid C20:5, N-3 => Adenosine Monophosphate + Diphosphate + Eicosa-5,8,11,14,17-All-Cis-Pentaenoyl Coenzyme A | cytoplasm | - | Acsl1 | -
Palmitoyl Coenzyme A Hydrolase | Water + Eicosa-5,8,11,14,17-All-Cis-Pentaenoyl Coenzyme A => Coenzyme A + Proton + Timnodonic Acid C20:5, N-3 | cytoplasm | - | Acot2 | -
Palmitoyl Coenzyme A Hydrolase | Water + Eicosa-5,8,11,14,17-All-Cis-Pentaenoyl Coenzyme A => Coenzyme A + Proton + Timnodonic Acid C20:5, N-3 | cytoplasm | - | Baat | -
Palmitoyl Coenzyme A Hydrolase | Water + Eicosa-5,8,11,14,17-All-Cis-Pentaenoyl Coenzyme A => Coenzyme A + Proton + Timnodonic Acid C20:5, N-3 | cytoplasm | - | Acot4 | -
Palmitoyl Coenzyme A Hydrolase | Water + Eicosa-5,8,11,14,17-All-Cis-Pentaenoyl Coenzyme A => Coenzyme A + Proton + Timnodonic Acid C20:5, N-3 | cytoplasm | - | Acot3 | -
Palmitoyl Coenzyme A Hydrolase | Water + Eicosa-5,8,11,14,17-All-Cis-Pentaenoyl Coenzyme A => Coenzyme A + Proton + Timnodonic Acid C20:5, N-3 | cytoplasm | - | Acot6 | -
Palmitoyl Coenzyme A Hydrolase | Water + (9Z,12Z,15Z,18Z)-Tetracosatetraenoyl Coenzyme A => Coenzyme A + Proton + 9Z,12Z,15Z,18Z-Tetracosatetraenoic Acid | cytoplasm | - | Acot7 | -
Fatty-acid--CoA ligase | Adenosine Triphosphate + Coenzyme A + 9Z,12Z,15Z,18Z-Tetracosatetraenoic Acid => Adenosine Monophosphate + Diphosphate + (9Z,12Z,15Z,18Z)-Tetracosatetraenoyl Coenzyme A | cytoplasm | - | Acsl1 | -
Palmitoyl Coenzyme A Hydrolase | Water + (9Z,12Z,15Z,18Z)-Tetracosatetraenoyl Coenzyme A => Coenzyme A + Proton + 9Z,12Z,15Z,18Z-Tetracosatetraenoic Acid | cytoplasm | - | Acot2 | -
Palmitoyl Coenzyme A Hydrolase | Water + (9Z,12Z,15Z,18Z)-Tetracosatetraenoyl Coenzyme A => Coenzyme A + Proton + 9Z,12Z,15Z,18Z-Tetracosatetraenoic Acid | cytoplasm | - | Baat | -
Palmitoyl Coenzyme A Hydrolase | Water + (9Z,12Z,15Z,18Z)-Tetracosatetraenoyl Coenzyme A => Coenzyme A + Proton + 9Z,12Z,15Z,18Z-Tetracosatetraenoic Acid | cytoplasm | - | Acot4 | -
Palmitoyl Coenzyme A Hydrolase | Water + (9Z,12Z,15Z,18Z)-Tetracosatetraenoyl Coenzyme A => Coenzyme A + Proton + 9Z,12Z,15Z,18Z-Tetracosatetraenoic Acid | cytoplasm | - | Acot3 | -
Palmitoyl Coenzyme A Hydrolase | Water + (9Z,12Z,15Z,18Z)-Tetracosatetraenoyl Coenzyme A => Coenzyme A + Proton + 9Z,12Z,15Z,18Z-Tetracosatetraenoic Acid | cytoplasm | - | Acot6 | -
Palmitoyl Coenzyme A Hydrolase | Water + Tetracosa-6,9,12,15,18-All-Cis-Pentaenoyl Coenzyme A => Coenzyme A + Proton + 6Z,9Z,12Z,15Z,18Z-Tetracosapentaenoic Acid | cytoplasm | - | Acot7 | -
Fatty-acid--CoA ligase | Adenosine Triphosphate + Coenzyme A + 6Z,9Z,12Z,15Z,18Z-Tetracosapentaenoic Acid => Adenosine Monophosphate + Diphosphate + Tetracosa-6,9,12,15,18-All-Cis-Pentaenoyl Coenzyme A | cytoplasm | - | Acsl1 | -
Palmitoyl Coenzyme A Hydrolase | Water + Tetracosa-6,9,12,15,18-All-Cis-Pentaenoyl Coenzyme A => Coenzyme A + Proton + 6Z,9Z,12Z,15Z,18Z-Tetracosapentaenoic Acid | cytoplasm | - | Acot2 | -
Palmitoyl Coenzyme A Hydrolase | Water + Tetracosa-6,9,12,15,18-All-Cis-Pentaenoyl Coenzyme A => Coenzyme A + Proton + 6Z,9Z,12Z,15Z,18Z-Tetracosapentaenoic Acid | cytoplasm | - | Baat | -
Palmitoyl Coenzyme A Hydrolase | Water + Tetracosa-6,9,12,15,18-All-Cis-Pentaenoyl Coenzyme A => Coenzyme A + Proton + 6Z,9Z,12Z,15Z,18Z-Tetracosapentaenoic Acid | cytoplasm | - | Acot4 | -
Palmitoyl Coenzyme A Hydrolase | Water + Tetracosa-6,9,12,15,18-All-Cis-Pentaenoyl Coenzyme A => Coenzyme A + Proton + 6Z,9Z,12Z,15Z,18Z-Tetracosapentaenoic Acid | cytoplasm | - | Acot3 | -
Palmitoyl Coenzyme A Hydrolase | Water + Tetracosa-6,9,12,15,18-All-Cis-Pentaenoyl Coenzyme A => Coenzyme A + Proton + 6Z,9Z,12Z,15Z,18Z-Tetracosapentaenoic Acid | cytoplasm | - | Acot6 | -
Palmitoyl Coenzyme A Hydrolase | Water + (9Z,12Z,15Z,18Z,21Z)-Tetracosapentaenoyl Coenzyme A => Coenzyme A + Proton + 9Z,12Z,15Z,18Z,21Z-Tetracosapentaenoic Acid | cytoplasm | - | Acot7 | -
Fatty-acid--CoA ligase | Adenosine Triphosphate + Coenzyme A + 9Z,12Z,15Z,18Z,21Z-Tetracosapentaenoic Acid => Adenosine Monophosphate + Diphosphate + (9Z,12Z,15Z,18Z,21Z)-Tetracosapentaenoyl Coenzyme A | cytoplasm | - | Acsl1 | -
Palmitoyl Coenzyme A Hydrolase | Water + (9Z,12Z,15Z,18Z,21Z)-Tetracosapentaenoyl Coenzyme A => Coenzyme A + Proton + 9Z,12Z,15Z,18Z,21Z-Tetracosapentaenoic Acid | cytoplasm | - | Acot2 | -
Palmitoyl Coenzyme A Hydrolase | Water + (9Z,12Z,15Z,18Z,21Z)-Tetracosapentaenoyl Coenzyme A => Coenzyme A + Proton + 9Z,12Z,15Z,18Z,21Z-Tetracosapentaenoic Acid | cytoplasm | - | Baat | -
Palmitoyl Coenzyme A Hydrolase | Water + (9Z,12Z,15Z,18Z,21Z)-Tetracosapentaenoyl Coenzyme A => Coenzyme A + Proton + 9Z,12Z,15Z,18Z,21Z-Tetracosapentaenoic Acid | cytoplasm | - | Acot4 | -
Palmitoyl Coenzyme A Hydrolase | Water + (9Z,12Z,15Z,18Z,21Z)-Tetracosapentaenoyl Coenzyme A => Coenzyme A + Proton + 9Z,12Z,15Z,18Z,21Z-Tetracosapentaenoic Acid | cytoplasm | - | Acot3 | -
Palmitoyl Coenzyme A Hydrolase | Water + (9Z,12Z,15Z,18Z,21Z)-Tetracosapentaenoyl Coenzyme A => Coenzyme A + Proton + 9Z,12Z,15Z,18Z,21Z-Tetracosapentaenoic Acid | cytoplasm | - | Acot6 | -
Palmitoyl Coenzyme A Hydrolase | Water + Stearidonoyl Coenzyme A => Coenzyme A + Proton + Stearidonic Acid C18:4, N-3 | cytoplasm | - | Acot7 | -
Fatty-acid--CoA ligase | Adenosine Triphosphate + Coenzyme A + Stearidonic Acid C18:4, N-3 => Adenosine Monophosphate + Diphosphate + Stearidonoyl Coenzyme A | cytoplasm | - | Acsl1 | -
Palmitoyl Coenzyme A Hydrolase | Water + Stearidonoyl Coenzyme A => Coenzyme A + Proton + Stearidonic Acid C18:4, N-3 | cytoplasm | - | Acot2 | -
Palmitoyl Coenzyme A Hydrolase | Water + Stearidonoyl Coenzyme A => Coenzyme A + Proton + Stearidonic Acid C18:4, N-3 | cytoplasm | - | Baat | -
Palmitoyl Coenzyme A Hydrolase | Water + Stearidonoyl Coenzyme A => Coenzyme A + Proton + Stearidonic Acid C18:4, N-3 | cytoplasm | - | Acot4 | -
Palmitoyl Coenzyme A Hydrolase | Water + Stearidonoyl Coenzyme A => Coenzyme A + Proton + Stearidonic Acid C18:4, N-3 | cytoplasm | - | Acot3 | -
Palmitoyl Coenzyme A Hydrolase | Water + Stearidonoyl Coenzyme A => Coenzyme A + Proton + Stearidonic Acid C18:4, N-3 | cytoplasm | - | Acot6 | -
Palmitoyl Coenzyme A Hydrolase | Water + Pentadecanoyl Coenzyme A => Coenzyme A + Proton + Pentadecanoic Acid | cytoplasm | - | Acot7 | -
Fatty-acid--CoA ligase | Adenosine Triphosphate + Coenzyme A + Pentadecanoic Acid => Adenosine Monophosphate + Diphosphate + Pentadecanoyl Coenzyme A | cytoplasm | - | Acsl4 | -
Palmitoyl Coenzyme A Hydrolase | Water + Pentadecanoyl Coenzyme A => Coenzyme A + Proton + Pentadecanoic Acid | cytoplasm | - | Acot2 | -
Fatty-acid--CoA ligase | Adenosine Triphosphate + Coenzyme A + Pentadecanoic Acid => Adenosine Monophosphate + Diphosphate + Pentadecanoyl Coenzyme A | cytoplasm | - | Acsl1 | -
Palmitoyl Coenzyme A Hydrolase | Water + Pentadecanoyl Coenzyme A => Coenzyme A + Proton + Pentadecanoic Acid | cytoplasm | - | Baat | -
Fatty-acid--CoA ligase | Adenosine Triphosphate + Coenzyme A + Pentadecanoic Acid => Adenosine Monophosphate + Diphosphate + Pentadecanoyl Coenzyme A | cytoplasm | - | Acsl3 | -
Palmitoyl Coenzyme A Hydrolase | Water + Pentadecanoyl Coenzyme A => Coenzyme A + Proton + Pentadecanoic Acid | cytoplasm | - | Acot4 | -
Palmitoyl Coenzyme A Hydrolase | Water + Pentadecanoyl Coenzyme A => Coenzyme A + Proton + Pentadecanoic Acid | cytoplasm | - | Acot3 | -
Palmitoyl Coenzyme A Hydrolase | Water + Pentadecanoyl Coenzyme A => Coenzyme A + Proton + Pentadecanoic Acid | cytoplasm | - | Acot6 | -
Gamma-Linolenoyl-CoA hydrolase (18:3(6Z,9Z,12Z)) | Water + Gamma-Linolenoyl Coenzyme A => Coenzyme A + Proton + Gamma-Linolenate | cytoplasm | 3.1.2.2 | Acot7 | -
Gamma-Linolenic acid:CoA ligase (AMP-forming) | Adenosine Triphosphate + Coenzyme A + Gamma-Linolenate => Adenosine Monophosphate + Gamma-Linolenoyl Coenzyme A + Diphosphate | cytoplasm | - | Acsl1 | -
Gamma-Linolenoyl-CoA hydrolase (18:3(6Z,9Z,12Z)) | Water + Gamma-Linolenoyl Coenzyme A => Coenzyme A + Proton + Gamma-Linolenate | cytoplasm | 3.1.2.2 | Acot2 | -
Gamma-Linolenic acid:CoA ligase (AMP-forming) | Adenosine Triphosphate + Coenzyme A + Gamma-Linolenate => Adenosine Monophosphate + Gamma-Linolenoyl Coenzyme A + Diphosphate | cytoplasm | - | Acsl4 | -
Gamma-Linolenoyl-CoA hydrolase (18:3(6Z,9Z,12Z)) | Water + Gamma-Linolenoyl Coenzyme A => Coenzyme A + Proton + Gamma-Linolenate | cytoplasm | 3.1.2.2 | Baat | -
Gamma-Linolenic acid:CoA ligase (AMP-forming) | Adenosine Triphosphate + Coenzyme A + Gamma-Linolenate => Adenosine Monophosphate + Gamma-Linolenoyl Coenzyme A + Diphosphate | cytoplasm | - | Acsl3 | -
Gamma-Linolenoyl-CoA hydrolase (18:3(6Z,9Z,12Z)) | Water + Gamma-Linolenoyl Coenzyme A => Coenzyme A + Proton + Gamma-Linolenate | cytoplasm | 3.1.2.2 | Acot4 | -
Gamma-Linolenic acid:CoA ligase (AMP-forming) | Adenosine Triphosphate + Coenzyme A + Gamma-Linolenate => Adenosine Monophosphate + Gamma-Linolenoyl Coenzyme A + Diphosphate | cytoplasm | - | Acsbg2 | -
Gamma-Linolenoyl-CoA hydrolase (18:3(6Z,9Z,12Z)) | Water + Gamma-Linolenoyl Coenzyme A => Coenzyme A + Proton + Gamma-Linolenate | cytoplasm | 3.1.2.2 | Acot3 | -
Gamma-Linolenic acid:CoA ligase (AMP-forming) | Adenosine Triphosphate + Coenzyme A + Gamma-Linolenate => Adenosine Monophosphate + Gamma-Linolenoyl Coenzyme A + Diphosphate | cytoplasm | - | Acsl6 | -
Gamma-Linolenoyl-CoA hydrolase (18:3(6Z,9Z,12Z)) | Water + Gamma-Linolenoyl Coenzyme A => Coenzyme A + Proton + Gamma-Linolenate | cytoplasm | 3.1.2.2 | Acot6 | -
Gamma-Linolenic acid:CoA ligase (AMP-forming) | Adenosine Triphosphate + Coenzyme A + Gamma-Linolenate => Adenosine Monophosphate + Gamma-Linolenoyl Coenzyme A + Diphosphate | cytoplasm | - | Acsl5 | -
Alpha-Linolenoyl-CoA hydrolase (18:3(9Z,12Z,15Z)) | Water + Alpha-Linolenoyl Coenzyme A => Coenzyme A + Proton + Alpha-Linolenate | cytoplasm | 3.1.2.2 | Acot7 | -
Alpha-Linolenic acid:CoA ligase (AMP-forming) | Adenosine Triphosphate + Coenzyme A + Alpha-Linolenate => Adenosine Monophosphate + Alpha-Linolenoyl Coenzyme A + Diphosphate | cytoplasm | 6.2.1.3 | Acsl1 | -
Alpha-Linolenoyl-CoA hydrolase (18:3(9Z,12Z,15Z)) | Water + Alpha-Linolenoyl Coenzyme A => Coenzyme A + Proton + Alpha-Linolenate | cytoplasm | 3.1.2.2 | Acot2 | -
Alpha-Linolenoyl-CoA hydrolase (18:3(9Z,12Z,15Z)) | Water + Alpha-Linolenoyl Coenzyme A => Coenzyme A + Proton + Alpha-Linolenate | cytoplasm | 3.1.2.2 | Baat | -
Alpha-Linolenoyl-CoA hydrolase (18:3(9Z,12Z,15Z)) | Water + Alpha-Linolenoyl Coenzyme A => Coenzyme A + Proton + Alpha-Linolenate | cytoplasm | 3.1.2.2 | Acot4 | -
Alpha-Linolenoyl-CoA hydrolase (18:3(9Z,12Z,15Z)) | Water + Alpha-Linolenoyl Coenzyme A => Coenzyme A + Proton + Alpha-Linolenate | cytoplasm | 3.1.2.2 | Acot3 | -
Alpha-Linolenoyl-CoA hydrolase (18:3(9Z,12Z,15Z)) | Water + Alpha-Linolenoyl Coenzyme A => Coenzyme A + Proton + Alpha-Linolenate | cytoplasm | 3.1.2.2 | Acot6 | -
Linoleoyl-CoA hydrolase (18:2(9Z,12Z)) | Water + Linoleic Coenzyme A => Coenzyme A + Proton + Linoleate | cytoplasm | 3.1.2.2 | Acot7 | -
Formation of 9 (10)-Epome | Proton + Linoleate + Nicotinamide Adenine Dinucleotide Phosphate - Reduced + Oxygen => 9,10-Epoxyoctadecenoic acid (9(10)-EpOME) + Water + Nicotinamide Adenine Dinucleotide Phosphate | cytoplasm | - | Cyp2d22 | -
Linoleic acid:CoA ligase (AMP-forming) | Adenosine Triphosphate + Coenzyme A + Linoleate => Adenosine Monophosphate + Linoleic Coenzyme A + Diphosphate | cytoplasm | 6.2.1.3 | Acsl1 | -
Linoleoyl-CoA hydrolase (18:2(9Z,12Z)) | Water + Linoleic Coenzyme A => Coenzyme A + Proton + Linoleate | cytoplasm | 3.1.2.2 | Acot2 | -
Linoleic acid:CoA ligase (AMP-forming) | Adenosine Triphosphate + Coenzyme A + Linoleate => Adenosine Monophosphate + Linoleic Coenzyme A + Diphosphate | cytoplasm | 6.2.1.3 | Acsl4 | -
Linoleoyl-CoA hydrolase (18:2(9Z,12Z)) | Water + Linoleic Coenzyme A => Coenzyme A + Proton + Linoleate | cytoplasm | 3.1.2.2 | Baat | -
Linoleic acid:CoA ligase (AMP-forming) | Adenosine Triphosphate + Coenzyme A + Linoleate => Adenosine Monophosphate + Linoleic Coenzyme A + Diphosphate | cytoplasm | 6.2.1.3 | Acsbg2 | -
Linoleoyl-CoA hydrolase (18:2(9Z,12Z)) | Water + Linoleic Coenzyme A => Coenzyme A + Proton + Linoleate | cytoplasm | 3.1.2.2 | Acot4 | -
Linoleic acid:CoA ligase (AMP-forming) | Adenosine Triphosphate + Coenzyme A + Linoleate => Adenosine Monophosphate + Linoleic Coenzyme A + Diphosphate | cytoplasm | 6.2.1.3 | Acsl3 | -
Linoleoyl-CoA hydrolase (18:2(9Z,12Z)) | Water + Linoleic Coenzyme A => Coenzyme A + Proton + Linoleate | cytoplasm | 3.1.2.2 | Acot3 | -
Linoleoyl-CoA hydrolase (18:2(9Z,12Z)) | Water + Linoleic Coenzyme A => Coenzyme A + Proton + Linoleate | cytoplasm | 3.1.2.2 | Acot6 | -
Palmitoyl Coenzyme A Hydrolase | Water + (6Z,9Z)-Octadecadienoyl Coenzyme A => Coenzyme A + Proton + Linoelaidic Acid (All Trans C18:2) | cytoplasm | - | Acot7 | -
Fatty-acid--CoA ligase | Adenosine Triphosphate + Coenzyme A + Linoelaidic Acid (All Trans C18:2) => Adenosine Monophosphate + (6Z,9Z)-Octadecadienoyl Coenzyme A + Diphosphate | cytoplasm | - | Acsl1 | -
Palmitoyl Coenzyme A Hydrolase | Water + (6Z,9Z)-Octadecadienoyl Coenzyme A => Coenzyme A + Proton + Linoelaidic Acid (All Trans C18:2) | cytoplasm | - | Acot2 | -
Palmitoyl Coenzyme A Hydrolase | Water + (6Z,9Z)-Octadecadienoyl Coenzyme A => Coenzyme A + Proton + Linoelaidic Acid (All Trans C18:2) | cytoplasm | - | Baat | -
Palmitoyl Coenzyme A Hydrolase | Water + (6Z,9Z)-Octadecadienoyl Coenzyme A => Coenzyme A + Proton + Linoelaidic Acid (All Trans C18:2) | cytoplasm | - | Acot4 | -
Palmitoyl Coenzyme A Hydrolase | Water + (6Z,9Z)-Octadecadienoyl Coenzyme A => Coenzyme A + Proton + Linoelaidic Acid (All Trans C18:2) | cytoplasm | - | Acot3 | -
Palmitoyl Coenzyme A Hydrolase | Water + (6Z,9Z)-Octadecadienoyl Coenzyme A => Coenzyme A + Proton + Linoelaidic Acid (All Trans C18:2) | cytoplasm | - | Acot6 | -
Palmitoyl Coenzyme A Hydrolase | Water + Heptadecanoyl Coenzyme A => Coenzyme A + Proton + Margaric Acid | cytoplasm | - | Acot7 | -
Fatty-acid--CoA ligase | Adenosine Triphosphate + Coenzyme A + Margaric Acid => Adenosine Monophosphate + Heptadecanoyl Coenzyme A + Diphosphate | cytoplasm | - | Acsl4 | -
Palmitoyl Coenzyme A Hydrolase | Water + Heptadecanoyl Coenzyme A => Coenzyme A + Proton + Margaric Acid | cytoplasm | - | Acot2 | -
Fatty-acid--CoA ligase | Adenosine Triphosphate + Coenzyme A + Margaric Acid => Adenosine Monophosphate + Heptadecanoyl Coenzyme A + Diphosphate | cytoplasm | - | Acsl1 | -
Palmitoyl Coenzyme A Hydrolase | Water + Heptadecanoyl Coenzyme A => Coenzyme A + Proton + Margaric Acid | cytoplasm | - | Baat | -
Fatty-acid--CoA ligase | Adenosine Triphosphate + Coenzyme A + Margaric Acid => Adenosine Monophosphate + Heptadecanoyl Coenzyme A + Diphosphate | cytoplasm | - | Acsl3 | -
Palmitoyl Coenzyme A Hydrolase | Water + Heptadecanoyl Coenzyme A => Coenzyme A + Proton + Margaric Acid | cytoplasm | - | Acot4 | -
Palmitoyl Coenzyme A Hydrolase | Water + Heptadecanoyl Coenzyme A => Coenzyme A + Proton + Margaric Acid | cytoplasm | - | Acot3 | -
Palmitoyl Coenzyme A Hydrolase | Water + Heptadecanoyl Coenzyme A => Coenzyme A + Proton + Margaric Acid | cytoplasm | - | Acot6 | -
Beta oxidation  fatty acid | Coenzyme A + (8Z,11Z,14Z,17Z)-Eicosatetraenoyl Coenzyme A + Flavin Adenine Dinucleotide Oxidized + Water + Nicotinamide Adenine Dinucleotide => Acetyl Coenzyme A + Flavin Adenine Dinucleotide Reduced + Proton + Nicotinamide Adenine Dinucleotide - Reduced + Stearidonoyl Coenzyme A | mitochondrion | - | Acads | -
Beta oxidation  fatty acid | Coenzyme A + (8Z,11Z,14Z,17Z)-Eicosatetraenoyl Coenzyme A + Flavin Adenine Dinucleotide Oxidized + Water + Nicotinamide Adenine Dinucleotide => Acetyl Coenzyme A + Flavin Adenine Dinucleotide Reduced + Proton + Nicotinamide Adenine Dinucleotide - Reduced + Stearidonoyl Coenzyme A | mitochondrion | - | Acadm | -
Enoyl Coenzyme A Hydratase | 9 Coenzyme A + (8Z,11Z,14Z,17Z)-Eicosatetraenoyl Coenzyme A + 5 Flavin Adenine Dinucleotide Oxidized + 9 Water + 9 Nicotinamide Adenine Dinucleotide => 10 Acetyl Coenzyme A + 5 Flavin Adenine Dinucleotide Reduced + 9 Proton + 9 Nicotinamide Adenine Dinucleotide - Reduced | mitochondrion | - | Acaa1b | -
Enoyl Coenzyme A Hydratase | 9 Coenzyme A + (8Z,11Z,14Z,17Z)-Eicosatetraenoyl Coenzyme A + 5 Flavin Adenine Dinucleotide Oxidized + 9 Water + 9 Nicotinamide Adenine Dinucleotide => 10 Acetyl Coenzyme A + 5 Flavin Adenine Dinucleotide Reduced + 9 Proton + 9 Nicotinamide Adenine Dinucleotide - Reduced | mitochondrion | - | Acaa2 | -
Enoyl Coenzyme A Hydratase | 9 Coenzyme A + (8Z,11Z,14Z,17Z)-Eicosatetraenoyl Coenzyme A + 5 Flavin Adenine Dinucleotide Oxidized + 9 Water + 9 Nicotinamide Adenine Dinucleotide => 10 Acetyl Coenzyme A + 5 Flavin Adenine Dinucleotide Reduced + 9 Proton + 9 Nicotinamide Adenine Dinucleotide - Reduced | mitochondrion | - | Acad9 | -
Enoyl Coenzyme A Hydratase | 9 Coenzyme A + (8Z,11Z,14Z,17Z)-Eicosatetraenoyl Coenzyme A + 5 Flavin Adenine Dinucleotide Oxidized + 9 Water + 9 Nicotinamide Adenine Dinucleotide => 10 Acetyl Coenzyme A + 5 Flavin Adenine Dinucleotide Reduced + 9 Proton + 9 Nicotinamide Adenine Dinucleotide - Reduced | mitochondrion | - | Hsd17b10 | -
Enoyl Coenzyme A Hydratase | 9 Coenzyme A + (8Z,11Z,14Z,17Z)-Eicosatetraenoyl Coenzyme A + 5 Flavin Adenine Dinucleotide Oxidized + 9 Water + 9 Nicotinamide Adenine Dinucleotide => 10 Acetyl Coenzyme A + 5 Flavin Adenine Dinucleotide Reduced + 9 Proton + 9 Nicotinamide Adenine Dinucleotide - Reduced | mitochondrion | - | Acadvl | -
Enoyl Coenzyme A Hydratase | 9 Coenzyme A + (8Z,11Z,14Z,17Z)-Eicosatetraenoyl Coenzyme A + 5 Flavin Adenine Dinucleotide Oxidized + 9 Water + 9 Nicotinamide Adenine Dinucleotide => 10 Acetyl Coenzyme A + 5 Flavin Adenine Dinucleotide Reduced + 9 Proton + 9 Nicotinamide Adenine Dinucleotide - Reduced | mitochondrion | - | Hadha | -
Enoyl Coenzyme A Hydratase | 9 Coenzyme A + (8Z,11Z,14Z,17Z)-Eicosatetraenoyl Coenzyme A + 5 Flavin Adenine Dinucleotide Oxidized + 9 Water + 9 Nicotinamide Adenine Dinucleotide => 10 Acetyl Coenzyme A + 5 Flavin Adenine Dinucleotide Reduced + 9 Proton + 9 Nicotinamide Adenine Dinucleotide - Reduced | mitochondrion | - | Acadl | -
Enoyl Coenzyme A Hydratase | 9 Coenzyme A + (8Z,11Z,14Z,17Z)-Eicosatetraenoyl Coenzyme A + 5 Flavin Adenine Dinucleotide Oxidized + 9 Water + 9 Nicotinamide Adenine Dinucleotide => 10 Acetyl Coenzyme A + 5 Flavin Adenine Dinucleotide Reduced + 9 Proton + 9 Nicotinamide Adenine Dinucleotide - Reduced | mitochondrion | - | Acadm | -
Enoyl Coenzyme A Hydratase | 9 Coenzyme A + (8Z,11Z,14Z,17Z)-Eicosatetraenoyl Coenzyme A + 5 Flavin Adenine Dinucleotide Oxidized + 9 Water + 9 Nicotinamide Adenine Dinucleotide => 10 Acetyl Coenzyme A + 5 Flavin Adenine Dinucleotide Reduced + 9 Proton + 9 Nicotinamide Adenine Dinucleotide - Reduced | mitochondrion | - | Echs1 | -
Enoyl Coenzyme A Hydratase | 9 Coenzyme A + (8Z,11Z,14Z,17Z)-Eicosatetraenoyl Coenzyme A + 5 Flavin Adenine Dinucleotide Oxidized + 9 Water + 9 Nicotinamide Adenine Dinucleotide => 10 Acetyl Coenzyme A + 5 Flavin Adenine Dinucleotide Reduced + 9 Proton + 9 Nicotinamide Adenine Dinucleotide - Reduced | mitochondrion | - | Hadhb | -
Enoyl Coenzyme A Hydratase | 9 Coenzyme A + (8Z,11Z,14Z,17Z)-Eicosatetraenoyl Coenzyme A + 5 Flavin Adenine Dinucleotide Oxidized + 9 Water + 9 Nicotinamide Adenine Dinucleotide => 10 Acetyl Coenzyme A + 5 Flavin Adenine Dinucleotide Reduced + 9 Proton + 9 Nicotinamide Adenine Dinucleotide - Reduced | mitochondrion | - | Hadh | -
Transport into the mitochondria (carnitine) (reversible) | 8Z,11Z,14Z,17Z-Eicosatetraenoylcarnitine [mitochondrion] => 8Z,11Z,14Z,17Z-Eicosatetraenoylcarnitine [cytoplasm] | several | - | Slc25a20 | -
Transport into the mitochondria (carnitine) | 8Z,11Z,14Z,17Z-Eicosatetraenoylcarnitine [cytoplasm] => 8Z,11Z,14Z,17Z-Eicosatetraenoylcarnitine [mitochondrion] | several | - | Slc25a20 | -
2,6 dimethylheptanoyl crn transport (reversible) | 2,6 Dimethylheptanoyl Carnitine [mitochondrion] => 2,6 Dimethylheptanoyl Carnitine [cytoplasm] | several | - | - | -
2,6 dimethylheptanoyl crn transport | 2,6 Dimethylheptanoyl Carnitine [cytoplasm] => 2,6 Dimethylheptanoyl Carnitine [mitochondrion] | several | - | - | -
Beta oxidation of fatty acid | Coenzyme A + Dihomo-Gamma-Linolenyl Coenzyme A + Flavin Adenine Dinucleotide Oxidized + Water + Nicotinamide Adenine Dinucleotide => Acetyl Coenzyme A + Flavin Adenine Dinucleotide Reduced + Proton + Gamma-Linolenoyl Coenzyme A + Nicotinamide Adenine Dinucleotide - Reduced | mitochondrion | - | Acads | -
Beta oxidation of fatty acid | Coenzyme A + Dihomo-Gamma-Linolenyl Coenzyme A + Flavin Adenine Dinucleotide Oxidized + Water + Nicotinamide Adenine Dinucleotide => Acetyl Coenzyme A + Flavin Adenine Dinucleotide Reduced + Proton + Gamma-Linolenoyl Coenzyme A + Nicotinamide Adenine Dinucleotide - Reduced | mitochondrion | - | Acadm | -
Transport into the mitochondria (carnitine) (reversible) | 8Z,11Z,14Z-Eicosatrienoylcarnitine [mitochondrion] => 8Z,11Z,14Z-Eicosatrienoylcarnitine [cytoplasm] | several | - | Slc25a20 | -
Transport into the mitochondria (carnitine) | 8Z,11Z,14Z-Eicosatrienoylcarnitine [cytoplasm] => 8Z,11Z,14Z-Eicosatrienoylcarnitine [mitochondrion] | several | - | Slc25a20 | -
Beta oxidation of fatty acid | 2 Coenzyme A + (4Z,7Z,10Z,13Z,16Z)-Docosapentaenoyl Coenzyme A + 2 Water + 2 Nicotinamide Adenine Dinucleotide => 2 Acetyl Coenzyme A + 2 Proton + Gamma-Linolenoyl Coenzyme A + 2 Nicotinamide Adenine Dinucleotide - Reduced | mitochondrion | - | Acadm | -
Beta oxidation of fatty acid | 2 Coenzyme A + (4Z,7Z,10Z,13Z,16Z)-Docosapentaenoyl Coenzyme A + 2 Water + 2 Nicotinamide Adenine Dinucleotide => 2 Acetyl Coenzyme A + 2 Proton + Gamma-Linolenoyl Coenzyme A + 2 Nicotinamide Adenine Dinucleotide - Reduced | mitochondrion | - | Acads | -
Beta oxidation of long chain fatty acid | Coenzyme A + (4Z,7Z,10Z,13Z,16Z)-Docosapentaenoyl Coenzyme A + Water + Nicotinamide Adenine Dinucleotide + Oxygen => Acetyl Coenzyme A + Hydrogen Peroxide + Proton + Nicotinamide Adenine Dinucleotide - Reduced + Eicosa-5,8,11,14,17-All-Cis-Pentaenoyl Coenzyme A | mitochondrion | - | Acads | -
Beta oxidation of long chain fatty acid | Coenzyme A + (4Z,7Z,10Z,13Z,16Z)-Docosapentaenoyl Coenzyme A + Water + Nicotinamide Adenine Dinucleotide + Oxygen => Acetyl Coenzyme A + Hydrogen Peroxide + Proton + Nicotinamide Adenine Dinucleotide - Reduced + Eicosa-5,8,11,14,17-All-Cis-Pentaenoyl Coenzyme A | mitochondrion | - | Acadm | -
Fatty Acid Beta Oxidation (C22:5->C22:6), Mitochondrial | (4Z,7Z,10Z,13Z,16Z)-Docosapentaenoyl Coenzyme A + Flavin Adenine Dinucleotide Oxidized => 2,4,7,10,13,16-Docosahexenoyl Coenzyme A + Flavin Adenine Dinucleotide Reduced | mitochondrion | - | Acadvl | -
Fatty Acid Beta Oxidation (C22:6->C22:5), Mitochondrial | 2,4,7,10,13,16-Docosahexenoyl Coenzyme A + Proton + Nicotinamide Adenine Dinucleotide Phosphate - Reduced => 3,7,10,13,16-Docosapentenoyl Coenzyme A + Nicotinamide Adenine Dinucleotide Phosphate | mitochondrion | - | Decr1 | -
Isomerization (C22:5), Mitochondrial | 3,7,10,13,16-Docosapentenoyl Coenzyme A => 2,7,10,13,16-Docosapentenoyl Coenzyme A | mitochondrion | - | Eci1 | -
Fatty Acid Beta Oxidation (C22:5->C20:4), Mitochondrial | 2,7,10,13,16-Docosapentenoyl Coenzyme A + Coenzyme A + Water + Nicotinamide Adenine Dinucleotide => Acetyl Coenzyme A + 5,8,11,14-Eicosatetraenoyl Coenzyme A + Proton + Nicotinamide Adenine Dinucleotide - Reduced | mitochondrion | - | Hadha and Hadhb | -
Fatty Acid Beta Oxidation (C20:4->C18:4), Mitochondrial | Coenzyme A + 5,8,11,14-Eicosatetraenoyl Coenzyme A + Flavin Adenine Dinucleotide Oxidized + Water + Nicotinamide Adenine Dinucleotide => 3,6,9,12-Octadecatetraenoyl Coenzyme A + Acetyl Coenzyme A + Flavin Adenine Dinucleotide Reduced + Proton + Nicotinamide Adenine Dinucleotide - Reduced | mitochondrion | - | Acadvl and Hadha and Hadhb | -
Isomerization of (C18:4), Mitochondrial | 3,6,9,12-Octadecatetraenoyl Coenzyme A => 2,6,9,12-Octadecatetraenoyl Coenzyme A | mitochondrion | - | Eci1 | -
Fatty Acid Beta Oxidation (C18:4->C16:3), Mitochondrial | 2,6,9,12-Octadecatetraenoyl Coenzyme A + Coenzyme A + Water + Nicotinamide Adenine Dinucleotide => 4,7,10-Hexadecatrienoyl Coenzyme A + Acetyl Coenzyme A + Proton + Nicotinamide Adenine Dinucleotide - Reduced | mitochondrion | - | Hadha and Hadhb | -
Enoyl Coenzyme A Hydratase | 10 Coenzyme A + (4Z,7Z,10Z,13Z,16Z)-Docosapentaenoyl Coenzyme A + 5 Flavin Adenine Dinucleotide Oxidized + 10 Water + 10 Nicotinamide Adenine Dinucleotide => 11 Acetyl Coenzyme A + 5 Flavin Adenine Dinucleotide Reduced + 10 Proton + 10 Nicotinamide Adenine Dinucleotide - Reduced | mitochondrion | - | Acaa1b | -
Enoyl Coenzyme A Hydratase | 10 Coenzyme A + (4Z,7Z,10Z,13Z,16Z)-Docosapentaenoyl Coenzyme A + 5 Flavin Adenine Dinucleotide Oxidized + 10 Water + 10 Nicotinamide Adenine Dinucleotide => 11 Acetyl Coenzyme A + 5 Flavin Adenine Dinucleotide Reduced + 10 Proton + 10 Nicotinamide Adenine Dinucleotide - Reduced | mitochondrion | - | Acaa2 | -
Enoyl Coenzyme A Hydratase | 10 Coenzyme A + (4Z,7Z,10Z,13Z,16Z)-Docosapentaenoyl Coenzyme A + 5 Flavin Adenine Dinucleotide Oxidized + 10 Water + 10 Nicotinamide Adenine Dinucleotide => 11 Acetyl Coenzyme A + 5 Flavin Adenine Dinucleotide Reduced + 10 Proton + 10 Nicotinamide Adenine Dinucleotide - Reduced | mitochondrion | - | Acad9 | -
Enoyl Coenzyme A Hydratase | 10 Coenzyme A + (4Z,7Z,10Z,13Z,16Z)-Docosapentaenoyl Coenzyme A + 5 Flavin Adenine Dinucleotide Oxidized + 10 Water + 10 Nicotinamide Adenine Dinucleotide => 11 Acetyl Coenzyme A + 5 Flavin Adenine Dinucleotide Reduced + 10 Proton + 10 Nicotinamide Adenine Dinucleotide - Reduced | mitochondrion | - | Hsd17b10 | -
Enoyl Coenzyme A Hydratase | 10 Coenzyme A + (4Z,7Z,10Z,13Z,16Z)-Docosapentaenoyl Coenzyme A + 5 Flavin Adenine Dinucleotide Oxidized + 10 Water + 10 Nicotinamide Adenine Dinucleotide => 11 Acetyl Coenzyme A + 5 Flavin Adenine Dinucleotide Reduced + 10 Proton + 10 Nicotinamide Adenine Dinucleotide - Reduced | mitochondrion | - | Acadvl | -
Enoyl Coenzyme A Hydratase | 10 Coenzyme A + (4Z,7Z,10Z,13Z,16Z)-Docosapentaenoyl Coenzyme A + 5 Flavin Adenine Dinucleotide Oxidized + 10 Water + 10 Nicotinamide Adenine Dinucleotide => 11 Acetyl Coenzyme A + 5 Flavin Adenine Dinucleotide Reduced + 10 Proton + 10 Nicotinamide Adenine Dinucleotide - Reduced | mitochondrion | - | Hadha | -
Enoyl Coenzyme A Hydratase | 10 Coenzyme A + (4Z,7Z,10Z,13Z,16Z)-Docosapentaenoyl Coenzyme A + 5 Flavin Adenine Dinucleotide Oxidized + 10 Water + 10 Nicotinamide Adenine Dinucleotide => 11 Acetyl Coenzyme A + 5 Flavin Adenine Dinucleotide Reduced + 10 Proton + 10 Nicotinamide Adenine Dinucleotide - Reduced | mitochondrion | - | Acadl | -
Enoyl Coenzyme A Hydratase | 10 Coenzyme A + (4Z,7Z,10Z,13Z,16Z)-Docosapentaenoyl Coenzyme A + 5 Flavin Adenine Dinucleotide Oxidized + 10 Water + 10 Nicotinamide Adenine Dinucleotide => 11 Acetyl Coenzyme A + 5 Flavin Adenine Dinucleotide Reduced + 10 Proton + 10 Nicotinamide Adenine Dinucleotide - Reduced | mitochondrion | - | Acadm | -
Enoyl Coenzyme A Hydratase | 10 Coenzyme A + (4Z,7Z,10Z,13Z,16Z)-Docosapentaenoyl Coenzyme A + 5 Flavin Adenine Dinucleotide Oxidized + 10 Water + 10 Nicotinamide Adenine Dinucleotide => 11 Acetyl Coenzyme A + 5 Flavin Adenine Dinucleotide Reduced + 10 Proton + 10 Nicotinamide Adenine Dinucleotide - Reduced | mitochondrion | - | Echs1 | -
Enoyl Coenzyme A Hydratase | 10 Coenzyme A + (4Z,7Z,10Z,13Z,16Z)-Docosapentaenoyl Coenzyme A + 5 Flavin Adenine Dinucleotide Oxidized + 10 Water + 10 Nicotinamide Adenine Dinucleotide => 11 Acetyl Coenzyme A + 5 Flavin Adenine Dinucleotide Reduced + 10 Proton + 10 Nicotinamide Adenine Dinucleotide - Reduced | mitochondrion | - | Hadhb | -
Enoyl Coenzyme A Hydratase | 10 Coenzyme A + (4Z,7Z,10Z,13Z,16Z)-Docosapentaenoyl Coenzyme A + 5 Flavin Adenine Dinucleotide Oxidized + 10 Water + 10 Nicotinamide Adenine Dinucleotide => 11 Acetyl Coenzyme A + 5 Flavin Adenine Dinucleotide Reduced + 10 Proton + 10 Nicotinamide Adenine Dinucleotide - Reduced | mitochondrion | - | Hadh | -
Transport into the mitochondria (carnitine) (reversible) | 4Z,7Z,10Z,13Z,16Z-Docosapentaenoylcarnitine [mitochondrion] => 4Z,7Z,10Z,13Z,16Z-Docosapentaenoylcarnitine [cytoplasm] | several | - | Slc25a20 | -
Transport into the mitochondria (carnitine) | 4Z,7Z,10Z,13Z,16Z-Docosapentaenoylcarnitine [cytoplasm] => 4Z,7Z,10Z,13Z,16Z-Docosapentaenoylcarnitine [mitochondrion] | several | - | Slc25a20 | -
Transport into the mitochondria (carnitine) (reversible) | 7Z,10Z,13Z,16Z,19Z-Docosapentaenoylcarnitine [mitochondrion] => 7Z,10Z,13Z,16Z,19Z-Docosapentaenoylcarnitine [cytoplasm] | several | - | Slc25a20 | -
Transport into the mitochondria (carnitine) | 7Z,10Z,13Z,16Z,19Z-Docosapentaenoylcarnitine [cytoplasm] => 7Z,10Z,13Z,16Z,19Z-Docosapentaenoylcarnitine [mitochondrion] | several | - | Slc25a20 | -
Beta oxidation  fatty acid | 5 Coenzyme A + 4 Flavin Adenine Dinucleotide Oxidized + 5 Water + 5 Nicotinamide Adenine Dinucleotide + (2E)-Octadecenoyl Coenzyme A => 5 Acetyl Coenzyme A + 4 Flavin Adenine Dinucleotide Reduced + 5 Proton + 5 Nicotinamide Adenine Dinucleotide - Reduced + Octanoyl Coenzyme A (N-C8:0 Coenzyme A) | mitochondrion | - | Acads | -
Beta oxidation  fatty acid | 5 Coenzyme A + 4 Flavin Adenine Dinucleotide Oxidized + 5 Water + 5 Nicotinamide Adenine Dinucleotide + (2E)-Octadecenoyl Coenzyme A => 5 Acetyl Coenzyme A + 4 Flavin Adenine Dinucleotide Reduced + 5 Proton + 5 Nicotinamide Adenine Dinucleotide - Reduced + Octanoyl Coenzyme A (N-C8:0 Coenzyme A) | mitochondrion | - | Acadm | -
Enoyl Coenzyme A Hydratase | Water + (2E)-Octadecenoyl Coenzyme A => 3-Hydroxyoctadecanoyl Coenzyme A | mitochondrion | - | Hadha | -
3-Hydroxyacyl Coenzyme A Dehydrogenase | 3-Hydroxyoctadecanoyl Coenzyme A + Nicotinamide Adenine Dinucleotide => 3-Oxooctadecanoyl Coenzyme A + Proton + Nicotinamide Adenine Dinucleotide - Reduced | mitochondrion | - | Hsd17b10 | -
Beta-ketoacyl CoA thiolase (18:0) | 3-Oxooctadecanoyl Coenzyme A + Coenzyme A => Acetyl Coenzyme A + Palmitoyl Coenzyme A (N-C16:0 Coenzyme A) | mitochondrion | - | Hadha | -
Acyl-CoA dehydrogenase (16:0) | Flavin Adenine Dinucleotide Oxidized + Palmitoyl Coenzyme A (N-C16:0 Coenzyme A) => Flavin Adenine Dinucleotide Reduced + Trans-Hexadec-2-Enoyl Coenzyme A | mitochondrion | - | Acadvl | -
Trans-2-enoyl-CoA reductase (NADPH) (C16:0) | Proton + Trans-Hexadec-2-Enoyl Coenzyme A + Nicotinamide Adenine Dinucleotide Phosphate - Reduced => Nicotinamide Adenine Dinucleotide Phosphate + Palmitoyl Coenzyme A (N-C16:0 Coenzyme A) | mitochondrion | 1.3.1.38, 1.3.1.8 | Pecr | -
Acyl-CoA dehydrogenase (16:0) | Flavin Adenine Dinucleotide Oxidized + Palmitoyl Coenzyme A (N-C16:0 Coenzyme A) => Flavin Adenine Dinucleotide Reduced + Trans-Hexadec-2-Enoyl Coenzyme A | mitochondrion | - | Acadl | -
Trans-2-enoyl-CoA reductase (NADPH) (C16:0) | Proton + Trans-Hexadec-2-Enoyl Coenzyme A + Nicotinamide Adenine Dinucleotide Phosphate - Reduced => Nicotinamide Adenine Dinucleotide Phosphate + Palmitoyl Coenzyme A (N-C16:0 Coenzyme A) | mitochondrion | 1.3.1.38, 1.3.1.8 | Mecr | -
Acyl-CoA dehydrogenase (16:0) | Flavin Adenine Dinucleotide Oxidized + Palmitoyl Coenzyme A (N-C16:0 Coenzyme A) => Flavin Adenine Dinucleotide Reduced + Trans-Hexadec-2-Enoyl Coenzyme A | mitochondrion | - | Acadm | -
Beta oxidation  fatty acid | 4 Coenzyme A + 3 Flavin Adenine Dinucleotide Oxidized + 4 Water + Trans-Hexadec-2-Enoyl Coenzyme A + 4 Nicotinamide Adenine Dinucleotide => 4 Acetyl Coenzyme A + 3 Flavin Adenine Dinucleotide Reduced + 4 Proton + 4 Nicotinamide Adenine Dinucleotide - Reduced + Octanoyl Coenzyme A (N-C8:0 Coenzyme A) | mitochondrion | - | Acadm | -
Beta oxidation  fatty acid | 4 Coenzyme A + 3 Flavin Adenine Dinucleotide Oxidized + 4 Water + Trans-Hexadec-2-Enoyl Coenzyme A + 4 Nicotinamide Adenine Dinucleotide => 4 Acetyl Coenzyme A + 3 Flavin Adenine Dinucleotide Reduced + 4 Proton + 4 Nicotinamide Adenine Dinucleotide - Reduced + Octanoyl Coenzyme A (N-C8:0 Coenzyme A) | mitochondrion | - | Acads | -
Acyl-CoA dehydrogenase (16:0) | Flavin Adenine Dinucleotide Oxidized + Palmitoyl Coenzyme A (N-C16:0 Coenzyme A) => Flavin Adenine Dinucleotide Reduced + Trans-Hexadec-2-Enoyl Coenzyme A | mitochondrion | - | Acad9 | -
Trans-2-enoyl-CoA reductase (NADPH) (C16:0) (reversible) | Nicotinamide Adenine Dinucleotide Phosphate + Palmitoyl Coenzyme A (N-C16:0 Coenzyme A) => Proton + Trans-Hexadec-2-Enoyl Coenzyme A + Nicotinamide Adenine Dinucleotide Phosphate - Reduced | mitochondrion | 1.3.1.38, 1.3.1.8 | Pecr | -
Trans-2-enoyl-CoA reductase (NADPH) (C16:0) (reversible) | Nicotinamide Adenine Dinucleotide Phosphate + Palmitoyl Coenzyme A (N-C16:0 Coenzyme A) => Proton + Trans-Hexadec-2-Enoyl Coenzyme A + Nicotinamide Adenine Dinucleotide Phosphate - Reduced | mitochondrion | 1.3.1.38, 1.3.1.8 | Mecr | -
Beta oxidation of long chain fatty acid | Coenzyme A + Flavin Adenine Dinucleotide Oxidized + Water + Nicotinamide Adenine Dinucleotide + Palmitoyl Coenzyme A (N-C16:0 Coenzyme A) => Acetyl Coenzyme A + Flavin Adenine Dinucleotide Reduced + Proton + Nicotinamide Adenine Dinucleotide - Reduced + Myristoyl Coenzyme A | mitochondrion | - | Acadvl and Hadha and Hadhb | -
Beta oxidation of long chain fatty acid | 4 Coenzyme A + 4 Flavin Adenine Dinucleotide Oxidized + 4 Water + 4 Nicotinamide Adenine Dinucleotide + Palmitoyl Coenzyme A (N-C16:0 Coenzyme A) => 4 Acetyl Coenzyme A + 4 Flavin Adenine Dinucleotide Reduced + 4 Proton + 4 Nicotinamide Adenine Dinucleotide - Reduced + Octanoyl Coenzyme A (N-C8:0 Coenzyme A) | mitochondrion | - | Acads | -
Beta oxidation of long chain fatty acid | 4 Coenzyme A + 4 Flavin Adenine Dinucleotide Oxidized + 4 Water + 4 Nicotinamide Adenine Dinucleotide + Palmitoyl Coenzyme A (N-C16:0 Coenzyme A) => 4 Acetyl Coenzyme A + 4 Flavin Adenine Dinucleotide Reduced + 4 Proton + 4 Nicotinamide Adenine Dinucleotide - Reduced + Octanoyl Coenzyme A (N-C8:0 Coenzyme A) | mitochondrion | - | Acadm | -
Beta oxidation of long chain fatty acid | 7 Coenzyme A + 7 Flavin Adenine Dinucleotide Oxidized + 7 Water + 7 Nicotinamide Adenine Dinucleotide + Palmitoyl Coenzyme A (N-C16:0 Coenzyme A) => 8 Acetyl Coenzyme A + 7 Flavin Adenine Dinucleotide Reduced + 7 Proton + 7 Nicotinamide Adenine Dinucleotide - Reduced | mitochondrion | - | Acadm | -